De Novo Triacylglycerol Biosynthesis TG(i-22:0/13:0/19:0) (SMP0041645, PW042549)

Organism: Homo sapiens
Category: Metabolic

Summary:
A triglyceride (TG, triacylglycerol, TAG, or triacylglyceride) is an ester derived from glycerol and three fatty acids. Triglycerides are the main constituents of body fat in humans and other animals, as well as vegetable fat. They are also present in the blood to enable the bidirectional transference of adipose fat and blood glucose from the liver, and are a major component of human skin oils. (Wikipedia) De novo biosynthesis of triglycerides is also known as the phosphatidic acid pathway, and it is mainly associated with the liver and adipose tissue. All membrane-localized enzymes are coloured dark green in the image. First, dihydroxyacetone phosphate (or glycerone phosphate) from glycolysis is used by the cytosolic enzyme glycerol-3-phosphate dehydrogenase [NAD(+)] to synthesize sn-glycerol 3-phosphate. Second, the mitochondrial outer membrane enzyme glycerol-3-phosphate acyltransferase esterifies an acyl-group to the sn-1 position of sn-glycerol 3-phosphate to form 1-acyl-sn-glycerol 3-phosphate (lysophosphatidic acid or LPA). The next three steps are localized to the endoplasmic reticulum membrane. The enzyme 1-acyl-sn-glycerol-3-phosphate acyltransferase converts LPA into phosphatidic acid (1,2-diacyl-sn-glycerol 3-phosphate) by esterifying an acyl-group to the sn-2 position of the glycerol backbone. Next, magnesium-dependent phosphatidate phosphatase catalyzes the conversion of phosphatidic acid into diacylglycerol. Last, the enzyme diacylglycerol O-acyltransferase synthesizes triacylglycerol from diacylglycerol and a fatty acyl-CoA.

Proteins:
Glycerol-3-phosphate acyltransferase 1, mitochondrial (GPAM, Q9HCL2); Glycerol-3-phosphate dehydrogenase [NAD(+)], cytoplasmic (GPD1, P21695); 1-acyl-sn-glycerol-3-phosphate acyltransferase alpha (AGPAT1, Q99943); Diacylglycerol O-acyltransferase 1 (DGAT1, O75907); Phosphatidate phosphatase LPIN1 (LPIN1, Q14693)

Metabolites:
Coenzyme A; DG(i-22:0/13:0/0:0); Dihydroxyacetone phosphate; Glycerol 3-phosphate; Hydrogen Ion; Isodocosanoyl-CoA; LPA(i-22:0/0:0); NAD; NADH; Nonadecanoyl-CoA; PA(i-22:0/13:0); Phosphate; TG(i-22:0/13:0/19:0); Tridecanoyl-CoA; Water

Reactions:
1. NADH + Dihydroxyacetone phosphate + Hydrogen Ion => NAD + Glycerol 3-phosphate; catalysed by Glycerol-3-phosphate dehydrogenase [NAD(+)], cytoplasmic (GPD1)
2. Isodocosanoyl-CoA + Glycerol 3-phosphate => Coenzyme A + LPA(i-22:0/0:0); catalysed by Glycerol-3-phosphate acyltransferase 1, mitochondrial (GPAM)
3. LPA(i-22:0/0:0) + Tridecanoyl-CoA => Coenzyme A + PA(i-22:0/13:0); catalysed by 1-acyl-sn-glycerol-3-phosphate acyltransferase alpha (AGPAT1)
4. PA(i-22:0/13:0) + Water => DG(i-22:0/13:0/0:0) + Phosphate; catalysed by Phosphatidate phosphatase LPIN1 (LPIN1)
5. Nonadecanoyl-CoA + DG(i-22:0/13:0/0:0) => Coenzyme A + TG(i-22:0/13:0/19:0); catalysed by Diacylglycerol O-acyltransferase 1 (DGAT1)

Linked pathways:
Glycolysis via Dihydroxyacetone phosphate

References:
PMID 18238778, PMID 21873652, PMID 16214399, PMID 8944226, PMID 24549054, PMID 7772607, PMID 14702039, PMID 17974005